Path2Models BMID000000142728: Biosynthesis of vancomycin group antibiotics
Organism: Mycobacterium chubuense (strain NBB4)
1 reaction and 2 genes.
The model assigns no subsystems; reactions are grouped by the KEGG pathway of their KEGG reaction, so a group may be only a fragment of its pathway. Arrows are two-way because the pipeline did not curate directions.

1. dTDPglucose 4,6-hydro-lyase, EC 4.2.1.46
   H2O + dTDP-4-dehydro-6-deoxy-alpha-D-glucose ⇌ dTDP-alpha-D-glucose  (intracellular)
   Genes: Mycch_0991 or Mycch_1311